Xenobiotics metabolism in Ureaplasma urealyticum serovar 9 str ATCC 33175
Subsystem of AGORA2 Ureaplasma urealyticum serovar 9 str ATCC 33175, a genome-scale metabolic model of Ureaplasma urealyticum serovar 9 str ATCC 33175, version 2.01. It holds 3 reactions and 3 genes.

1. 5-deoxy-5-fluorocytidine aminohydrolase (DOFCAH)
   5-Deoxy-5-fluorocytidine + H2O + H+ ⇌ 5-Deoxy-5-fluorouridine + Ammonium  (cytosol)
   Genes: UUR9_RS01910

2. ATP:5-methyldeoxycytidine-5-phosphate phosphotransferase (MDOCPPT)
   ATP + Deoxy-5-methylcytidylate ⇌ 5-Methyldeoxycytidine diphosphate + ADP  (cytosol)
   Genes: WP_004025986.1

3. ATP:streptomycin 6-phosphotransferase (SMCNPT)
   ATP + Streptomycin ⇌ ADP + Streptomycin 6-phosphate  (cytosol)
   Genes: UUR9_RS00135

Genes: UUR9_RS01910, WP_004025986.1, UUR9_RS00135